Pathway: Metabolic pathways - Hyphomicrobium sp. MC1 (part 1 of 8)
KEGG pathway hmc01100
Organism: Hyphomicrobium sp. MC1 (Prokaryotes > Bacteria > Alphaproteobacteria > Hyphomicrobium)
Genes are placed on KEGG's reference pathway by orthology. The organism may not use every step.
Class: Pathway map

Fatty acid biosynthesis, elongation (module M00083, complete in this genome)
Step 1: Acetyl-[acyl-carrier protein] + Malonyl-[acyl-carrier protein] <=> Acetoacetyl-[acp]. Acetyl-[acyl-carrier protein] + Malonyl-[acyl-carrier protein] <=> Acetoacetyl-[acp] + CO2 + Acyl-carrier protein (R04355, EC 2.3.1.179, 2.3.1.41). Catalysed by 3-oxoacyl-[acyl-carrier-protein] synthase I: fabB (HYPMC_4755); 3-oxoacyl-[acyl-carrier-protein] synthase II: fabF (HYPMC_0073), fabF (HYPMC_2052).
Step 2: Acetoacetyl-[acp] <=> (3R)-3-Hydroxybutanoyl-[acyl-carrier protein]. (3R)-3-Hydroxybutanoyl-[acyl-carrier protein] + NADP+ <=> Acetoacetyl-[acp] + NADPH + H+ (R04533, EC 1.1.1.100). Catalysed by 3-oxoacyl-[acyl-carrier protein] reductase: HYPMC_0036, HYPMC_0653, fabG (HYPMC_2049), HYPMC_2229, HYPMC_3781, HYPMC_3790.
Step 3: (3R)-3-Hydroxybutanoyl-[acyl-carrier protein] <=> But-2-enoyl-[acyl-carrier protein]. (3R)-3-Hydroxybutanoyl-[acyl-carrier protein] <=> But-2-enoyl-[acyl-carrier protein] + H2O (R04428, EC 4.2.1.59). Catalysed by 3-hydroxyacyl-[acyl-carrier protein] dehydratase / trans-2-decenoyl-[acyl-carrier protein] isomerase: fabA (HYPMC_4754); 3-hydroxyacyl-[acyl-carrier-protein] dehydratase: fabZ (HYPMC_2862).
Step 4: But-2-enoyl-[acyl-carrier protein] <=> Butyryl-[acp]. Butyryl-[acp] + NAD+ <=> But-2-enoyl-[acyl-carrier protein] + NADH + H+ (R04429, EC 1.3.1.9). Catalysed by enoyl-[acyl-carrier protein] reductase I: fabI (HYPMC_2947), fabI (HYPMC_4042), fabI (HYPMC_4756). Alternatively: Butyryl-[acp] + NADP+ <=> But-2-enoyl-[acyl-carrier protein] + NADPH + H+ (R04430, EC 1.3.1.10). Catalysed by enoyl-[acyl-carrier protein] reductase I: fabI.
Step 5: Butyryl-[acp] + Malonyl-[acyl-carrier protein] <=> 3-Oxohexanoyl-[acp]. Butyryl-[acp] + Malonyl-[acyl-carrier protein] <=> 3-Oxohexanoyl-[acp] + CO2 + Acyl-carrier protein (R04952, EC 2.3.1.179, 2.3.1.41). Catalysed by 3-oxoacyl-[acyl-carrier-protein] synthase I: fabB; 3-oxoacyl-[acyl-carrier-protein] synthase II: fabF.
Step 6: 3-Oxohexanoyl-[acp] <=> (3R)-3-Hydroxyhexanoyl-[acyl-carrier protein]. (3R)-3-Hydroxyhexanoyl-[acyl-carrier protein] + NADP+ <=> 3-Oxohexanoyl-[acp] + NADPH + H+ (R04953, EC 1.1.1.100). Catalysed by 3-oxoacyl-[acyl-carrier protein] reductase: HYPMC_0036, HYPMC_0653, fabG, HYPMC_2229, HYPMC_3781, HYPMC_3790.
Step 7: (3R)-3-Hydroxyhexanoyl-[acyl-carrier protein] <=> trans-Hex-2-enoyl-[acp]. (3R)-3-Hydroxyhexanoyl-[acyl-carrier protein] <=> trans-Hex-2-enoyl-[acp] + H2O (R04954, EC 4.2.1.59). Catalysed by 3-hydroxyacyl-[acyl-carrier protein] dehydratase / trans-2-decenoyl-[acyl-carrier protein] isomerase: fabA; 3-hydroxyacyl-[acyl-carrier-protein] dehydratase: fabZ.
Step 8: trans-Hex-2-enoyl-[acp] <=> Hexanoyl-[acp]. Hexanoyl-[acp] + NAD+ <=> trans-Hex-2-enoyl-[acp] + NADH + H+ (R04955, EC 1.3.1.9). Catalysed by enoyl-[acyl-carrier protein] reductase I: fabI. Alternatively: Hexanoyl-[acp] + NADP+ <=> trans-Hex-2-enoyl-[acp] + NADPH + H+ (R04956, EC 1.3.1.10). Catalysed by enoyl-[acyl-carrier protein] reductase I: fabI.
Step 9: Hexanoyl-[acp] + Malonyl-[acyl-carrier protein] <=> 3-Oxooctanoyl-[acp]. Hexanoyl-[acp] + Malonyl-[acyl-carrier protein] <=> 3-Oxooctanoyl-[acp] + CO2 + Acyl-carrier protein (R04957, EC 2.3.1.179, 2.3.1.41). Catalysed by 3-oxoacyl-[acyl-carrier-protein] synthase I: fabB; 3-oxoacyl-[acyl-carrier-protein] synthase II: fabF.
Step 10: 3-Oxooctanoyl-[acp] <=> (3R)-3-Hydroxyoctanoyl-[acyl-carrier protein]. (3R)-3-Hydroxyoctanoyl-[acyl-carrier protein] + NADP+ <=> 3-Oxooctanoyl-[acp] + NADPH + H+ (R04536, EC 1.1.1.100). Catalysed by 3-oxoacyl-[acyl-carrier protein] reductase: HYPMC_0036, HYPMC_0653, fabG, HYPMC_2229, HYPMC_3781, HYPMC_3790.
Step 11: (3R)-3-Hydroxyoctanoyl-[acyl-carrier protein] <=> trans-Oct-2-enoyl-[acp]. (3R)-3-Hydroxyoctanoyl-[acyl-carrier protein] <=> trans-Oct-2-enoyl-[acp] + H2O (R04537, EC 4.2.1.59). Catalysed by 3-hydroxyacyl-[acyl-carrier protein] dehydratase / trans-2-decenoyl-[acyl-carrier protein] isomerase: fabA; 3-hydroxyacyl-[acyl-carrier-protein] dehydratase: fabZ.
Step 12: trans-Oct-2-enoyl-[acp] <=> Octanoyl-[acp]. Octanoyl-[acp] + NAD+ <=> trans-Oct-2-enoyl-[acp] + NADH + H+ (R04958, EC 1.3.1.9). Catalysed by enoyl-[acyl-carrier protein] reductase I: fabI. Alternatively: Octanoyl-[acp] + NADP+ <=> trans-Oct-2-enoyl-[acp] + NADPH + H+ (R04959, EC 1.3.1.10). Catalysed by enoyl-[acyl-carrier protein] reductase I: fabI.
Step 13: Octanoyl-[acp] + Malonyl-[acyl-carrier protein] <=> 3-Oxodecanoyl-[acp]. Octanoyl-[acp] + Malonyl-[acyl-carrier protein] <=> 3-Oxodecanoyl-[acp] + CO2 + Acyl-carrier protein (R04960, EC 2.3.1.179, 2.3.1.41). Catalysed by 3-oxoacyl-[acyl-carrier-protein] synthase I: fabB; 3-oxoacyl-[acyl-carrier-protein] synthase II: fabF.
Step 14: 3-Oxodecanoyl-[acp] <=> (3R)-3-Hydroxydecanoyl-[acyl-carrier protein]. (3R)-3-Hydroxydecanoyl-[acyl-carrier protein] + NADP+ <=> 3-Oxodecanoyl-[acp] + NADPH (R04534, EC 1.1.1.100). Catalysed by 3-oxoacyl-[acyl-carrier protein] reductase: HYPMC_0036, HYPMC_0653, fabG, HYPMC_2229, HYPMC_3781, HYPMC_3790.
Step 15: (3R)-3-Hydroxydecanoyl-[acyl-carrier protein] <=> trans-Dec-2-enoyl-[acp]. (3R)-3-Hydroxydecanoyl-[acyl-carrier protein] <=> trans-Dec-2-enoyl-[acp] + H2O (R04535, EC 4.2.1.59). Catalysed by 3-hydroxyacyl-[acyl-carrier protein] dehydratase / trans-2-decenoyl-[acyl-carrier protein] isomerase: fabA; 3-hydroxyacyl-[acyl-carrier-protein] dehydratase: fabZ.
Step 16: trans-Dec-2-enoyl-[acp] <=> Decanoyl-[acp]. Decanoyl-[acp] + NAD+ <=> trans-Dec-2-enoyl-[acp] + NADH + H+ (R04961, EC 1.3.1.9). Catalysed by enoyl-[acyl-carrier protein] reductase I: fabI. Alternatively: Decanoyl-[acp] + NADP+ <=> trans-Dec-2-enoyl-[acp] + NADPH + H+ (R04962, EC 1.3.1.10). Catalysed by enoyl-[acyl-carrier protein] reductase I: fabI.
Step 17: Decanoyl-[acp] + Malonyl-[acyl-carrier protein] <=> 3-Oxododecanoyl-[acp]. Decanoyl-[acp] + Malonyl-[acyl-carrier protein] <=> 3-Oxododecanoyl-[acp] + CO2 + Acyl-carrier protein (R04963, EC 2.3.1.179, 2.3.1.41). Catalysed by 3-oxoacyl-[acyl-carrier-protein] synthase I: fabB; 3-oxoacyl-[acyl-carrier-protein] synthase II: fabF.
Step 18: 3-Oxododecanoyl-[acp] <=> (3R)-3-Hydroxydodecanoyl-[acyl-carrier protein]. (3R)-3-Hydroxydodecanoyl-[acyl-carrier protein] + NADP+ <=> 3-Oxododecanoyl-[acp] + NADPH + H+ (R04964, EC 1.1.1.100). Catalysed by 3-oxoacyl-[acyl-carrier protein] reductase: HYPMC_0036, HYPMC_0653, fabG, HYPMC_2229, HYPMC_3781, HYPMC_3790.
Step 19: (3R)-3-Hydroxydodecanoyl-[acyl-carrier protein] <=> trans-Dodec-2-enoyl-[acp]. (3R)-3-Hydroxydodecanoyl-[acyl-carrier protein] <=> trans-Dodec-2-enoyl-[acp] + H2O (R04965, EC 4.2.1.59). Catalysed by 3-hydroxyacyl-[acyl-carrier protein] dehydratase / trans-2-decenoyl-[acyl-carrier protein] isomerase: fabA; 3-hydroxyacyl-[acyl-carrier-protein] dehydratase: fabZ.
Step 20: trans-Dodec-2-enoyl-[acp] <=> Dodecanoyl-[acyl-carrier protein]. Dodecanoyl-[acyl-carrier protein] + NAD+ <=> trans-Dodec-2-enoyl-[acp] + NADH + H+ (R04724, EC 1.3.1.9). Catalysed by enoyl-[acyl-carrier protein] reductase I: fabI. Alternatively: Dodecanoyl-[acyl-carrier protein] + NADP+ <=> trans-Dodec-2-enoyl-[acp] + NADPH + H+ (R04725, EC 1.3.1.10). Catalysed by enoyl-[acyl-carrier protein] reductase I: fabI.
Step 21: Dodecanoyl-[acyl-carrier protein] + Malonyl-[acyl-carrier protein] <=> 3-Oxotetradecanoyl-[acp]. Dodecanoyl-[acyl-carrier protein] + Malonyl-[acyl-carrier protein] <=> 3-Oxotetradecanoyl-[acp] + CO2 + Acyl-carrier protein (R04726, EC 2.3.1.179, 2.3.1.41). Catalysed by 3-oxoacyl-[acyl-carrier-protein] synthase I: fabB; 3-oxoacyl-[acyl-carrier-protein] synthase II: fabF.
Step 22: 3-Oxotetradecanoyl-[acp] <=> (3R)-3-Hydroxytetradecanoyl-[acyl-carrier protein]. (3R)-3-Hydroxytetradecanoyl-[acyl-carrier protein] + NADP+ <=> 3-Oxotetradecanoyl-[acp] + NADPH + H+ (R04566, EC 1.1.1.100). Catalysed by 3-oxoacyl-[acyl-carrier protein] reductase: HYPMC_0036, HYPMC_0653, fabG, HYPMC_2229, HYPMC_3781, HYPMC_3790.
Step 23: (3R)-3-Hydroxytetradecanoyl-[acyl-carrier protein] <=> trans-Tetradec-2-enoyl-[acp]. (3R)-3-Hydroxytetradecanoyl-[acyl-carrier protein] <=> trans-Tetradec-2-enoyl-[acp] + H2O (R04568, EC 4.2.1.59). Catalysed by 3-hydroxyacyl-[acyl-carrier protein] dehydratase / trans-2-decenoyl-[acyl-carrier protein] isomerase: fabA; 3-hydroxyacyl-[acyl-carrier-protein] dehydratase: fabZ.
Step 24: trans-Tetradec-2-enoyl-[acp] <=> Tetradecanoyl-[acp]. Tetradecanoyl-[acp] + NAD+ <=> trans-Tetradec-2-enoyl-[acp] + NADH + H+ (R04966, EC 1.3.1.9). Catalysed by enoyl-[acyl-carrier protein] reductase I: fabI. Alternatively: Tetradecanoyl-[acp] + NADP+ <=> trans-Tetradec-2-enoyl-[acp] + NADPH + H+ (R04967, EC 1.3.1.10). Catalysed by enoyl-[acyl-carrier protein] reductase I: fabI.
Step 25: Tetradecanoyl-[acp] + Malonyl-[acyl-carrier protein] <=> 3-Oxohexadecanoyl-[acp]. Tetradecanoyl-[acp] + Malonyl-[acyl-carrier protein] <=> 3-Oxohexadecanoyl-[acp] + CO2 + Acyl-carrier protein (R04968, EC 2.3.1.179, 2.3.1.41). Catalysed by 3-oxoacyl-[acyl-carrier-protein] synthase I: fabB; 3-oxoacyl-[acyl-carrier-protein] synthase II: fabF.
Step 26: 3-Oxohexadecanoyl-[acp] <=> (3R)-3-Hydroxypalmitoyl-[acyl-carrier protein]. (3R)-3-Hydroxypalmitoyl-[acyl-carrier protein] + NADP+ <=> 3-Oxohexadecanoyl-[acp] + NADPH + H+ (R04543, EC 1.1.1.100). Catalysed by 3-oxoacyl-[acyl-carrier protein] reductase: HYPMC_0036, HYPMC_0653, fabG, HYPMC_2229, HYPMC_3781, HYPMC_3790.
Step 27: (3R)-3-Hydroxypalmitoyl-[acyl-carrier protein] <=> trans-Hexadec-2-enoyl-[acp]. (3R)-3-Hydroxypalmitoyl-[acyl-carrier protein] <=> trans-Hexadec-2-enoyl-[acp] + H2O (R04544, EC 4.2.1.59). Catalysed by 3-hydroxyacyl-[acyl-carrier protein] dehydratase / trans-2-decenoyl-[acyl-carrier protein] isomerase: fabA; 3-hydroxyacyl-[acyl-carrier-protein] dehydratase: fabZ.
Step 28: trans-Hexadec-2-enoyl-[acp] <=> Hexadecanoyl-[acp]. Hexadecanoyl-[acp] + NAD+ <=> trans-Hexadec-2-enoyl-[acp] + NADH + H+ (R04969, EC 1.3.1.9). Catalysed by enoyl-[acyl-carrier protein] reductase I: fabI. Alternatively: Hexadecanoyl-[acp] + NADP+ <=> trans-Hexadec-2-enoyl-[acp] + NADPH + H+ (R04970, EC 1.3.1.10). Catalysed by enoyl-[acyl-carrier protein] reductase I: fabI.

Citrate cycle (TCA cycle, Krebs cycle) (module M00009, complete in this genome)
Step 1: Acetyl-CoA + Oxaloacetate <=> Citrate. Citrate + CoA <=> Acetyl-CoA + H2O + Oxaloacetate (R00351, EC 2.3.3.1). Catalysed by citrate synthase: gltA (HYPMC_2859).
Step 2: Citrate <=> Isocitrate. Citrate <=> cis-Aconitate + H2O (R01325, EC 4.2.1.3). Catalysed by aconitate hydratase: acnA (HYPMC_4584). Then: Isocitrate <=> cis-Aconitate + H2O (R01900, EC 4.2.1.3). Catalysed by aconitate hydratase: acnA. Alternatively: Citrate <=> Isocitrate (R01324, EC 4.2.1.3). Catalysed by aconitate hydratase: acnA.
Step 3: Isocitrate <=> 2-Oxoglutarate. Isocitrate + NADP+ <=> Oxalosuccinate + NADPH + H+ (R01899, EC 1.1.1.42). Catalysed by isocitrate dehydrogenase: icd (HYPMC_1404). Then: Oxalosuccinate <=> 2-Oxoglutarate + CO2 (R00268, EC 1.1.1.42). Catalysed by isocitrate dehydrogenase: icd. Alternatively: Isocitrate + NADP+ <=> 2-Oxoglutarate + CO2 + NADPH + H+ (R00267, EC 1.1.1.42). Catalysed by isocitrate dehydrogenase: icd.
Step 4: 2-Oxoglutarate + Enzyme N6-(lipoyl)lysine => [Dihydrolipoyllysine-residue succinyltransferase] S-succinyldihydrolipoyllysine. 2-Oxoglutarate + Thiamin diphosphate <=> 3-Carboxy-1-hydroxypropyl-ThPP + CO2 (R00621, EC 1.2.4.2). Catalysed by 2-oxoglutarate dehydrogenase E1 component: sucA (HYPMC_4525). Then: 3-Carboxy-1-hydroxypropyl-ThPP + Enzyme N6-(lipoyl)lysine <=> [Dihydrolipoyllysine-residue succinyltransferase] S-succinyldihydrolipoyllysine + Thiamin diphosphate (R03316, EC 1.2.4.2). Catalysed by 2-oxoglutarate dehydrogenase E1 component: sucA. Alternatively: 2-Oxoglutarate + Enzyme N6-(lipoyl)lysine <=> [Dihydrolipoyllysine-residue succinyltransferase] S-succinyldihydrolipoyllysine + CO2 (R01700, EC 1.2.4.2). Catalysed by 2-oxoglutarate dehydrogenase E1 component: sucA.
Step 5: [Dihydrolipoyllysine-residue succinyltransferase] S-succinyldihydrolipoyllysine => Succinyl-CoA + Enzyme N6-(dihydrolipoyl)lysine. Succinyl-CoA + Enzyme N6-(dihydrolipoyl)lysine <=> CoA + [Dihydrolipoyllysine-residue succinyltransferase] S-succinyldihydrolipoyllysine (R02570, EC 2.3.1.61). Catalysed by 2-oxoglutarate dehydrogenase E2 component (dihydrolipoamide succinyltransferase): sucB (HYPMC_4524).
Step 6: Enzyme N6-(dihydrolipoyl)lysine <=> Enzyme N6-(lipoyl)lysine. Enzyme N6-(dihydrolipoyl)lysine + NAD+ <=> Enzyme N6-(lipoyl)lysine + NADH + H+ (R07618, EC 1.8.1.4). Catalysed by dihydrolipoyl dehydrogenase: lpdA (HYPMC_0538), lpd (HYPMC_4522).
Step 7: Succinyl-CoA <=> Succinate. ATP + Succinate + CoA <=> ADP + Orthophosphate + Succinyl-CoA (R00405, EC 6.2.1.5). Catalysed by succinyl-CoA synthetase alpha subunit: sucD (HYPMC_4526); succinyl-CoA synthetase beta subunit: sucC (HYPMC_4527).
Step 8: Succinate <=> Fumarate. Quinone + Succinate <=> Hydroquinone + Fumarate (R02164, EC 1.3.5.1). Catalysed by succinate dehydrogenase flavoprotein subunit: sdhA (HYPMC_4600); succinate dehydrogenase iron-sulfur subunit: sdhB (HYPMC_4603); succinate dehydrogenase cytochrome b subunit: sdhC (HYPMC_4598); succinate dehydrogenase membrane anchor subunit: HYPMC_4599.
Step 9: Fumarate <=> (S)-Malate. (S)-Malate <=> Fumarate + H2O (R01082, EC 4.2.1.2). Catalysed by fumarate hydratase, class II: fumC (HYPMC_3900).
Step 10: (S)-Malate <=> Oxaloacetate. (S)-Malate + NAD+ <=> Oxaloacetate + NADH + H+ (R00342, EC 1.1.1.37). Catalysed by malate dehydrogenase: mdh (HYPMC_4529).

Valine/isoleucine biosynthesis, pyruvate => valine / 2-oxobutanoate => isoleucine (module M00019, complete in this genome)
Step 1: Pyruvate <=> (S)-2-Acetolactate. (S)-2-Acetolactate + CO2 <=> 2 Pyruvate (R00226, EC 2.2.1.6). Catalysed by acetolactate synthase I/II/III large subunit: ilvI (HYPMC_1458); acetolactate synthase I/III small subunit: ilvH (HYPMC_1461).
Step 2: (S)-2-Acetolactate <=> 3-Hydroxy-3-methyl-2-oxobutanoic acid (R05071, EC 1.1.1.86). Catalysed by ketol-acid reductoisomerase: ilvC (HYPMC_1464).
Step 3: 3-Hydroxy-3-methyl-2-oxobutanoic acid => (R)-2,3-Dihydroxy-3-methylbutanoate. (R)-2,3-Dihydroxy-3-methylbutanoate + NADP+ <=> 3-Hydroxy-3-methyl-2-oxobutanoic acid + NADPH + H+ (R04440, EC 1.1.1.86). Catalysed by ketol-acid reductoisomerase: ilvC.
* Alternative to steps 2-3: (S)-2-Acetolactate => (R)-2,3-Dihydroxy-3-methylbutanoate. (R)-2,3-Dihydroxy-3-methylbutanoate + NADP+ <=> (S)-2-Acetolactate + NADPH + H+ (R04439, EC 1.1.1.86). Catalysed by ketol-acid reductoisomerase: ilvC.
Step 4: (R)-2,3-Dihydroxy-3-methylbutanoate <=> 3-Methyl-2-oxobutanoic acid. (R)-2,3-Dihydroxy-3-methylbutanoate <=> 3-Methyl-2-oxobutanoic acid + H2O (R04441, EC 4.2.1.9). Catalysed by dihydroxy-acid dehydratase: HYPMC_2698, ilvD (HYPMC_2712).
Step 5: 3-Methyl-2-oxobutanoic acid <=> L-Valine. L-Valine + 2-Oxoglutarate <=> 3-Methyl-2-oxobutanoic acid + L-Glutamate (R01214, EC 2.6.1.42). Catalysed by branched-chain amino acid aminotransferase: HYPMC_0944.
Step 6: New starting compound: 2-Oxobutanoate <=> (S)-2-Aceto-2-hydroxybutanoate. Pyruvate + 2-Oxobutanoate <=> (S)-2-Aceto-2-hydroxybutanoate + CO2 (R08648, EC 2.2.1.6). Catalysed by acetolactate synthase I/II/III large subunit: ilvI; acetolactate synthase I/III small subunit: ilvH.
Step 7: (S)-2-Aceto-2-hydroxybutanoate <=> (R)-3-Hydroxy-3-methyl-2-oxopentanoate (R05069, EC 1.1.1.86). Catalysed by ketol-acid reductoisomerase: ilvC.
Step 8: (R)-3-Hydroxy-3-methyl-2-oxopentanoate => (R)-2,3-Dihydroxy-3-methylpentanoate. (R)-2,3-Dihydroxy-3-methylpentanoate + NADP+ <=> (R)-3-Hydroxy-3-methyl-2-oxopentanoate + NADPH + H+ (R05068, EC 1.1.1.86). Catalysed by ketol-acid reductoisomerase: ilvC.
Step 9: (R)-2,3-Dihydroxy-3-methylpentanoate <=> (S)-3-Methyl-2-oxopentanoic acid. (R)-2,3-Dihydroxy-3-methylpentanoate <=> (S)-3-Methyl-2-oxopentanoic acid + H2O (R05070, EC 4.2.1.9). Catalysed by dihydroxy-acid dehydratase: HYPMC_2698, ilvD.
Step 10: (S)-3-Methyl-2-oxopentanoic acid <=> L-Isoleucine. L-Isoleucine + 2-Oxoglutarate <=> (S)-3-Methyl-2-oxopentanoic acid + L-Glutamate (R02199, EC 2.6.1.42). Catalysed by branched-chain amino acid aminotransferase: HYPMC_0944.

De novo purine biosynthesis, PRPP + glutamine => IMP (module M00048, complete in this genome)
Step 1: 5-Phospho-alpha-D-ribose 1-diphosphate + L-Glutamine <=> 5-Phosphoribosylamine. 5-Phosphoribosylamine + Diphosphate + L-Glutamate <=> L-Glutamine + 5-Phospho-alpha-D-ribose 1-diphosphate + H2O (R01072, EC 2.4.2.14). Catalysed by amidophosphoribosyltransferase: purF (HYPMC_2036).
Step 2: 5-Phosphoribosylamine <=> 5'-Phosphoribosylglycinamide. ATP + 5-Phosphoribosylamine + Glycine <=> ADP + Orthophosphate + 5'-Phosphoribosylglycinamide (R04144, EC 6.3.4.13). Catalysed by phosphoribosylamine---glycine ligase: purD (HYPMC_3830).
Step 3: 5'-Phosphoribosylglycinamide <=> 5'-Phosphoribosyl-N-formylglycinamide. 10-Formyltetrahydrofolate + 5'-Phosphoribosylglycinamide <=> Tetrahydrofolate + 5'-Phosphoribosyl-N-formylglycinamide (R04325, EC 2.1.2.2). Catalysed by phosphoribosylglycinamide formyltransferase 1: purN (HYPMC_4125).
Step 4: 5'-Phosphoribosyl-N-formylglycinamide <=> 2-(Formamido)-N1-(5'-phosphoribosyl)acetamidine. ATP + 5'-Phosphoribosyl-N-formylglycinamide + L-Glutamine + H2O <=> ADP + Orthophosphate + 2-(Formamido)-N1-(5'-phosphoribosyl)acetamidine + L-Glutamate (R04463, EC 6.3.5.3). Catalysed by phosphoribosylformylglycinamidine synthase subunit PurS: yexA (HYPMC_1432); phosphoribosylformylglycinamidine synthase subunit PurQ / glutaminase: purQ (HYPMC_1430); phosphoribosylformylglycinamidine synthase subunit PurL: purL (HYPMC_1423).
Step 5: 2-(Formamido)-N1-(5'-phosphoribosyl)acetamidine <=> Aminoimidazole ribotide. ATP + 2-(Formamido)-N1-(5'-phosphoribosyl)acetamidine <=> ADP + Orthophosphate + Aminoimidazole ribotide (R04208, EC 6.3.3.1). Catalysed by phosphoribosylformylglycinamidine cyclo-ligase: purM (HYPMC_4119).
Step 6: Aminoimidazole ribotide <=> 5-Carboxyamino-1-(5-phospho-D-ribosyl)imidazole. ATP + Aminoimidazole ribotide + HCO3- <=> ADP + Orthophosphate + 5-Carboxyamino-1-(5-phospho-D-ribosyl)imidazole (R07404, EC 6.3.4.18). Catalysed by 5-(carboxyamino)imidazole ribonucleotide synthase: purK (HYPMC_0582).
Step 7: 5-Carboxyamino-1-(5-phospho-D-ribosyl)imidazole <=> 1-(5-Phospho-D-ribosyl)-5-amino-4-imidazolecarboxylate (R07405, EC 5.4.99.18). Catalysed by 5-(carboxyamino)imidazole ribonucleotide mutase: purE (HYPMC_0583).
Step 8: 1-(5-Phospho-D-ribosyl)-5-amino-4-imidazolecarboxylate <=> 1-(5'-Phosphoribosyl)-5-amino-4-(N-succinocarboxamide)-imidazole. ATP + 1-(5-Phospho-D-ribosyl)-5-amino-4-imidazolecarboxylate + L-Aspartate <=> ADP + Orthophosphate + 1-(5'-Phosphoribosyl)-5-amino-4-(N-succinocarboxamide)-imidazole (R04591, EC 6.3.2.6). Catalysed by phosphoribosylaminoimidazole-succinocarboxamide synthase: purC (HYPMC_1433).
Step 9: 1-(5'-Phosphoribosyl)-5-amino-4-(N-succinocarboxamide)-imidazole <=> 1-(5'-Phosphoribosyl)-5-amino-4-imidazolecarboxamide. 1-(5'-Phosphoribosyl)-5-amino-4-(N-succinocarboxamide)-imidazole <=> Fumarate + 1-(5'-Phosphoribosyl)-5-amino-4-imidazolecarboxamide (R04559, EC 4.3.2.2). Catalysed by adenylosuccinate lyase: purB (HYPMC_1443).
Step 10: 1-(5'-Phosphoribosyl)-5-amino-4-imidazolecarboxamide <=> 1-(5'-Phosphoribosyl)-5-formamido-4-imidazolecarboxamide. 10-Formyltetrahydrofolate + 1-(5'-Phosphoribosyl)-5-amino-4-imidazolecarboxamide <=> Tetrahydrofolate + 1-(5'-Phosphoribosyl)-5-formamido-4-imidazolecarboxamide (R04560, EC 2.1.2.3). Catalysed by phosphoribosylaminoimidazolecarboxamide formyltransferase / IMP cyclohydrolase: purH (HYPMC_4802).
Step 11: 1-(5'-Phosphoribosyl)-5-formamido-4-imidazolecarboxamide <=> IMP. IMP + H2O <=> 1-(5'-Phosphoribosyl)-5-formamido-4-imidazolecarboxamide (R01127, EC 3.5.4.10). Catalysed by phosphoribosylaminoimidazolecarboxamide formyltransferase / IMP cyclohydrolase: purH.

Cobalamin biosynthesis, aerobic, uroporphyrinogen III => precorrin 2 => cobyrinate a,c-diamide (module M00925, complete in this genome)
Step 1: Uroporphyrinogen III <=> Precorrin 2. 2 S-Adenosyl-L-methionine + Uroporphyrinogen III <=> 2 S-Adenosyl-L-homocysteine + Precorrin 2 (R03194, EC 2.1.1.107). Catalysed by uroporphyrin-III C-methyltransferase / precorrin-2 dehydrogenase / sirohydrochlorin ferrochelatase: HYPMC_0681, HYPMC_1161, HYPMC_3968; uroporphyrin-III C-methyltransferase: cobA (HYPMC_2287).
Step 2: Precorrin 2 <=> Precorrin 3A. S-Adenosyl-L-methionine + Precorrin 2 <=> S-Adenosyl-L-homocysteine + Precorrin 3A + H+ (R03948, EC 2.1.1.130). Catalysed by precorrin-2/cobalt-factor-2 C20-methyltransferase: cobI (HYPMC_0690).
Step 3: Precorrin 3A <=> Precorrin 3B. Precorrin 3A + Oxygen + NADH + H+ <=> Precorrin 3B + NAD+ + H2O (R05217, EC 1.14.13.83). Catalysed by precorrin-3B synthase: HYPMC_0688.
Step 4: Precorrin 3B <=> Precorrin 4. S-Adenosyl-L-methionine + Precorrin 3B <=> S-Adenosyl-L-homocysteine + Precorrin 4 (R05180, EC 2.1.1.131). Catalysed by precorrin-3B C17-methyltransferase / cobalt-factor III methyltransferase: cobJ (HYPMC_0691).
Step 5: Precorrin 4 <=> Precorrin 5. S-Adenosyl-L-methionine + Precorrin 4 <=> S-Adenosyl-L-homocysteine + Precorrin 5 (R05181, EC 2.1.1.133). Catalysed by precorrin-4/cobalt-precorrin-4 C11-methyltransferase: cobM (HYPMC_0695).
Step 6: Precorrin 5 <=> Precorrin 6X. Precorrin 6X + Acetate + S-Adenosyl-L-homocysteine <=> Precorrin 5 + S-Adenosyl-L-methionine + H2O (R05219, EC 2.1.1.152). Catalysed by precorrin-6A synthase: cobF (HYPMC_4271).
Step 7: Precorrin 6X <=> Precorrin 6Y. Precorrin 6Y + NADP+ <=> Precorrin 6X + NADPH + H+ (R05150, EC 1.3.1.54). Catalysed by precorrin-6A/cobalt-precorrin-6A reductase: cobK (HYPMC_0692).
Step 8: Precorrin 6Y <=> Precorrin 8X. 2 S-Adenosyl-L-methionine + Precorrin 6Y <=> 2 S-Adenosyl-L-homocysteine + Precorrin 8X + CO2 (R05149, EC 2.1.1.132). Catalysed by precorrin-6B C5,15-methyltransferase / cobalt-precorrin-6B C5,C15-methyltransferase: cobL (HYPMC_0693).
Step 9: Precorrin 8X <=> Hydrogenobyrinate (R05177, EC 5.4.99.61). Catalysed by precorrin-8X/cobalt-precorrin-8 methylmutase: cobH (HYPMC_0689).
Step 10: Hydrogenobyrinate <=> Hydrogenobyrinate a,c diamide. Hydrogenobyrinate + 2 L-Glutamine + 2 ATP + 2 H2O <=> Hydrogenobyrinate a,c diamide + 2 Orthophosphate + 2 L-Glutamate + 2 ADP (R05224, EC 6.3.5.9). Catalysed by cobyrinic acid a,c-diamide synthase: cobB (HYPMC_0696).
Step 11: Hydrogenobyrinate a,c diamide <=> Cob(II)yrinate a,c diamide. Hydrogenobyrinate a,c diamide + Cobalt ion + ATP + H2O <=> Cob(II)yrinate a,c diamide + Orthophosphate + ADP + H+ (R05227, EC 6.6.1.2). Catalysed by cobaltochelatase CobN: HYPMC_0687; cobaltochelatase CobS: cobS (HYPMC_4413); cobaltochelatase CobT: cobT (HYPMC_4412).

Histidine biosynthesis, PRPP => histidine (module M00026, complete in this genome)
Step 1: 5-Phospho-alpha-D-ribose 1-diphosphate <=> 1-(5-Phospho-D-ribosyl)-ATP. 1-(5-Phospho-D-ribosyl)-ATP + Diphosphate <=> ATP + 5-Phospho-alpha-D-ribose 1-diphosphate (R01071, EC 2.4.2.17). Catalysed by ATP phosphoribosyltransferase: HYPMC_3808; ATP phosphoribosyltransferase regulatory subunit: HYPMC_3809.
Step 2: 1-(5-Phospho-D-ribosyl)-ATP <=> Phosphoribosyl-AMP. 1-(5-Phospho-D-ribosyl)-ATP + H2O <=> Phosphoribosyl-AMP + Diphosphate (R04035, EC 3.6.1.31). Catalysed by phosphoribosyl-ATP pyrophosphohydrolase: hisE (HYPMC_4545).
Step 3: Phosphoribosyl-AMP <=> 5-(5-Phospho-D-ribosylaminoformimino)-1-(5-phosphoribosyl)-imidazole-4-carboxamide. Phosphoribosyl-AMP + H2O <=> 5-(5-Phospho-D-ribosylaminoformimino)-1-(5-phosphoribosyl)-imidazole-4-carboxamide (R04037, EC 3.5.4.19). Catalysed by phosphoribosyl-AMP cyclohydrolase: hisI (HYPMC_2100).
Step 4: 5-(5-Phospho-D-ribosylaminoformimino)-1-(5-phosphoribosyl)-imidazole-4-carboxamide <=> N-(5'-Phospho-D-1'-ribulosylformimino)-5-amino-1-(5''-phospho-D-ribosyl)-4-imidazolecarboxamide (R04640, EC 5.3.1.16). Catalysed by phosphoribosylformimino-5-aminoimidazole carboxamide ribotide isomerase: HYPMC_1623, hisA (HYPMC_4669).
Step 5: N-(5'-Phospho-D-1'-ribulosylformimino)-5-amino-1-(5''-phospho-D-ribosyl)-4-imidazolecarboxamide <=> D-erythro-1-(Imidazol-4-yl)glycerol 3-phosphate. N-(5'-Phospho-D-1'-ribulosylformimino)-5-amino-1-(5''-phospho-D-ribosyl)-4-imidazolecarboxamide + L-Glutamine <=> D-erythro-1-(Imidazol-4-yl)glycerol 3-phosphate + 1-(5'-Phosphoribosyl)-5-amino-4-imidazolecarboxamide + L-Glutamate (R04558, EC 4.3.2.10). Catalysed by imidazole glycerol-phosphate synthase subunit HisF: hisF (HYPMC_4673); imidazole glycerol-phosphate synthase subunit HisH: hisH (HYPMC_4664).
Step 6: D-erythro-1-(Imidazol-4-yl)glycerol 3-phosphate <=> 3-(Imidazol-4-yl)-2-oxopropyl phosphate. D-erythro-1-(Imidazol-4-yl)glycerol 3-phosphate <=> 3-(Imidazol-4-yl)-2-oxopropyl phosphate + H2O (R03457, EC 4.2.1.19). Catalysed by imidazoleglycerol-phosphate dehydratase: hisB (HYPMC_4662).
Step 7: 3-(Imidazol-4-yl)-2-oxopropyl phosphate <=> L-Histidinol phosphate. L-Histidinol phosphate + 2-Oxoglutarate <=> 3-(Imidazol-4-yl)-2-oxopropyl phosphate + L-Glutamate (R03243, EC 2.6.1.9). Catalysed by histidinol-phosphate aminotransferase: HYPMC_1286, hisC (HYPMC_4072).
Step 8: L-Histidinol phosphate <=> L-Histidinol. L-Histidinol phosphate + H2O <=> L-Histidinol + Orthophosphate (R03013, EC 3.1.3.15). Catalysed by histidinol-phosphatase: HYPMC_0750.
Step 9: L-Histidinol <=> L-Histidinal. L-Histidinol + NAD+ <=> L-Histidinal + NADH + H+ (R03012, EC 1.1.1.23). Catalysed by histidinol dehydrogenase: HYPMC_0660.
Step 10: L-Histidinal <=> L-Histidine. L-Histidinal + H2O + NAD+ <=> L-Histidine + NADH + H+ (R01163, EC 1.1.1.23). Catalysed by histidinol dehydrogenase: HYPMC_0660.

Lysine biosynthesis, succinyl-DAP pathway, aspartate => lysine (module M00016, complete in this genome)
Step 1: L-Aspartate <=> 4-Phospho-L-aspartate. ATP + L-Aspartate <=> ADP + 4-Phospho-L-aspartate (R00480, EC 2.7.2.4). Catalysed by aspartate kinase: ask (HYPMC_4903).
Step 2: 4-Phospho-L-aspartate <=> L-Aspartate 4-semialdehyde. L-Aspartate 4-semialdehyde + Orthophosphate + NADP+ <=> 4-Phospho-L-aspartate + NADPH + H+ (R02291, EC 1.2.1.11). Catalysed by aspartate-semialdehyde dehydrogenase: asdB (HYPMC_4629).
Step 3: L-Aspartate 4-semialdehyde <=> (2S,4S)-4-Hydroxy-2,3,4,5-tetrahydrodipicolinate. L-Aspartate 4-semialdehyde + Pyruvate <=> (2S,4S)-4-Hydroxy-2,3,4,5-tetrahydrodipicolinate + H2O (R10147, EC 4.3.3.7). Catalysed by 4-hydroxy-tetrahydrodipicolinate synthase: HYPMC_0160, HYPMC_0235, dapA (HYPMC_1166), HYPMC_3383.
Step 4: (2S,4S)-4-Hydroxy-2,3,4,5-tetrahydrodipicolinate <=> 2,3,4,5-Tetrahydrodipicolinate. 2,3,4,5-Tetrahydrodipicolinate + NAD+ + H2O <=> (2S,4S)-4-Hydroxy-2,3,4,5-tetrahydrodipicolinate + NADH + H+ (R04198, EC 1.17.1.8). Catalysed by 4-hydroxy-tetrahydrodipicolinate reductase: dapB (HYPMC_4636). Alternatively: 2,3,4,5-Tetrahydrodipicolinate + NADP+ + H2O <=> (2S,4S)-4-Hydroxy-2,3,4,5-tetrahydrodipicolinate + NADPH + H+ (R04199, EC 1.17.1.8). Catalysed by 4-hydroxy-tetrahydrodipicolinate reductase: dapB.
Step 5: 2,3,4,5-Tetrahydrodipicolinate <=> N-Succinyl-2-L-amino-6-oxoheptanedioate. Succinyl-CoA + 2,3,4,5-Tetrahydrodipicolinate + H2O <=> CoA + N-Succinyl-2-L-amino-6-oxoheptanedioate (R04365, EC 2.3.1.117). Catalysed by 2,3,4,5-tetrahydropyridine-2,6-dicarboxylate N-succinyltransferase: dapD (HYPMC_0042).
Step 6: N-Succinyl-2-L-amino-6-oxoheptanedioate <=> N-Succinyl-LL-2,6-diaminoheptanedioate. N-Succinyl-LL-2,6-diaminoheptanedioate + 2-Oxoglutarate <=> N-Succinyl-2-L-amino-6-oxoheptanedioate + L-Glutamate (R04475, EC 2.6.1.17). Catalysed by acetylornithine/N-succinyldiaminopimelate aminotransferase: argD (HYPMC_0025).
Step 7: N-Succinyl-LL-2,6-diaminoheptanedioate <=> LL-2,6-Diaminoheptanedioate. N-Succinyl-LL-2,6-diaminoheptanedioate + H2O <=> Succinate + LL-2,6-Diaminoheptanedioate (R02734, EC 3.5.1.18). Catalysed by succinyl-diaminopimelate desuccinylase: dapE (HYPMC_0040), HYPMC_2233.
Step 8: LL-2,6-Diaminoheptanedioate <=> meso-2,6-Diaminoheptanedioate (R02735, EC 5.1.1.7). Catalysed by diaminopimelate epimerase: dapF (HYPMC_4623).
Step 9: meso-2,6-Diaminoheptanedioate <=> L-Lysine. meso-2,6-Diaminoheptanedioate <=> L-Lysine + CO2 (R00451, EC 4.1.1.20). Catalysed by diaminopimelate decarboxylase: lysA (HYPMC_0047).

C5 isoprenoid biosynthesis, non-mevalonate pathway (module M00096, complete in this genome)
Step 1: D-Glyceraldehyde 3-phosphate + Pyruvate <=> 1-Deoxy-D-xylulose 5-phosphate. Pyruvate + D-Glyceraldehyde 3-phosphate <=> 1-Deoxy-D-xylulose 5-phosphate + CO2 (R05636, EC 2.2.1.7). Catalysed by 1-deoxy-D-xylulose-5-phosphate synthase: dxs (HYPMC_2954), dxs (HYPMC_3761).
Step 2: 1-Deoxy-D-xylulose 5-phosphate <=> 2-C-Methyl-D-erythritol 4-phosphate. 2-C-Methyl-D-erythritol 4-phosphate + NADP+ <=> 1-Deoxy-D-xylulose 5-phosphate + NADPH + H+ (R05688, EC 1.1.1.267). Catalysed by 1-deoxy-D-xylulose-5-phosphate reductoisomerase: dxr (HYPMC_2866).
Step 3: 2-C-Methyl-D-erythritol 4-phosphate <=> 4-(Cytidine 5'-diphospho)-2-C-methyl-D-erythritol. 2-C-Methyl-D-erythritol 4-phosphate + CTP <=> 4-(Cytidine 5'-diphospho)-2-C-methyl-D-erythritol + Diphosphate (R05633, EC 2.7.7.60). Catalysed by 2-C-methyl-D-erythritol 4-phosphate cytidylyltransferase / 2-C-methyl-D-erythritol 2,4-cyclodiphosphate synthase: ispDF (HYPMC_2077).
Step 4: 4-(Cytidine 5'-diphospho)-2-C-methyl-D-erythritol <=> 2-Phospho-4-(cytidine 5'-diphospho)-2-C-methyl-D-erythritol. 4-(Cytidine 5'-diphospho)-2-C-methyl-D-erythritol + ATP <=> 2-Phospho-4-(cytidine 5'-diphospho)-2-C-methyl-D-erythritol + ADP (R05634, EC 2.7.1.148). Catalysed by 4-diphosphocytidyl-2-C-methyl-D-erythritol kinase: ispE (HYPMC_4146).
